Carbohydrates and related molecules in an organism or community that the file does not name
Subsystem of universe_archaea (cdanielmachado/carveme), a genome-scale metabolic model of an organism or community that the file does not name. It holds 28 reactions.
The model file names no subsystems; reactions are grouped by the subsystem or pathway that their identifiers have in BiGG, VMH, KEGG or MetaCyc, so a group may be only a fragment of its pathway.

1. Alpha amylase, EC 3.2.1.1
   Starch → Dextrin  (extracellular space)

2. Aldehyde dehydrogenase  propanal  NAD
   H2O + NAD+ + Propanal → 2 H+ + NADH + Propionate (n-C3:0)  (cytosol)

3. Aldehyde dehydrogenase  aminoacetaldehyde  NAD
   Aminoacetaldehyde C2H5NO + H2O + NAD+ → Glycine + 2 H+ + NADH  (cytosol)

4. Aldehyde dehydrogenase  methylmalonate semialdehyde  NAD
   H2O + S Methylmalonate semialdehyde + NAD+ → 2 H+ + Methylmalonate + NADH  (cytosol)

5. Aldehyde dehydrogenase  pentanal  NAD, EC 1.2.1.19, 1.2.1.24, 1.2.1.3
   H2O + NAD+ + Pentanal → 2 H+ + NADH + Pentanoate  (cytosol)

6. Aldehyde dehydrogenase  hexanal  NAD, EC 1.2.1.3, 1.2.1.36, 1.2.1.48, 1.2.1.5
   H2O + Hexanal + NAD+ → 2 H+ + Hexanoate (n-C6:0) + NADH  (cytosol)

7. Arabinose reductase, EC 1.1.1.2, 1.1.1.21
   L-Arabinose + H+ + NADPH ⇌ L Arabinitol + NADP+  (cytosol)

8. Beta glucosidase  cellobiose, EC 3.2.1.21, 3.2.1.74
   Cellobiose + H2O → 2 D-Glucose  (extracellular space)

9. Beta glucosidase  methyl alpha D glucoside, EC 3.2.1.21
   H2O + Alpha Methyl D glucoside → D-Glucose + Methanol  (extracellular space)

10. Beta glucosidase, EC 3.2.1.21
   H2O + Beta Methylglucoside → D-Glucose + Methanol  (extracellular space)

11. FORAMD, EC 3.5.1.49
   Formamide + H2O → Formate + Ammonium  (cytosol)

12. Galactarate dehydratase, EC 4.2.1.42
   D Galactarate → 5 Dehydro 4 deoxy D glucarate + H2O  (cytosol)

13. 5 dehydro 4 deoxyglucarate dehydratase
   5 Dehydro 4 deoxy D glucarate + H+ → 2 5 Dioxopentanoate + CO2 + H2O  (cytosol)

14. 5 dehydro 4 deoxyglucarate aldolase, EC 4.1.2.20
   5 Dehydro 4 deoxy D glucarate → 2 Hydroxy 3 oxopropanoate + Pyruvate  (cytosol)

15. 2 hydroxy 3 oxopropionate reductase  NAD, EC 1.1.1.60
   (R)-Glycerate + NAD+ ⇌ 2 Hydroxy 3 oxopropanoate + H+ + NADH  (cytosol)

16. Glucarate dehydratase, EC 4.2.1.40
   D-Glucarate → 5 Dehydro 4 deoxy D glucarate + H2O  (cytosol)

17. Glyoxalate carboligase, EC 4.1.1.47
   2 Glyoxylate + H+ → 2 Hydroxy 3 oxopropanoate + CO2  (cytosol)

18. Gluconokinase, EC 2.7.1.12
   ATP + D Gluconate ⇌ 6-Phospho-D-gluconate + ADP + H+  (cytosol)

19. Inositol catabolic reactions  lumped
   2-Inosose + ATP → ADP + Dihydroxyacetone phosphate + 2 H+ + Malonate semialdehyde  (cytosol)

20. Isomaltulose synthase, EC 5.4.99.11
   Sucrose ⇌ Palatinose  (cytosol)

21. Alpha N arabinofuranosidase
   Alpha L Arabinan + 3 H2O → 3 L-Arabinose  (extracellular space)

22. Methyl cis aconitase
   2-Methylcitrate ⇌ Methylisocitrate  (cytosol)

23. Maltodextrin glucosidase  dextrin
   Dextrin + 2 H2O → 2 D-Glucose  (cytosol)

24. B phosphoglucomutase, EC 5.4.2.6
   Beta D glucose 6 phosphate ⇌ Beta D Glucose 1 phosphate  (cytosol)

25. Salicin 6 phosphate glucohydrolase, EC 3.2.1.86
   H2O + Salicin 6-phosphate → 2 Hydroxymethyl phenol + D-Glucose 6-phosphate  (cytosol)

26. D sorbitol dehydrogenase, EC 1.1.99.21
   FAD + D-Sorbitol + 2 H+ ⇌ FADH2 + L Sorbose C6H12O6  (cytosol)

27. Succinate dehydrogenase
   FADH2 [cytosol] + 2 H+ [extracellular space] + Menaquinone 7 [cytosol] → FAD [cytosol] + 2 H+ [cytosol] + Menaquinol 7 [cytosol]

28. Tartrate decarboxylase, EC 4.1.1.73
   H+ + L-tartrate → CO2 + (R)-Glycerate  (cytosol)